YL27 (AGStecher/OMM12-Resource): alkane biosynthesis I
Organism: an organism or community that the file does not name
4 reactions and 1 gene.

1. myristate-[acyl-carrier-protein] ligase, EC 6.2.1.20
   ATP + ACP + Myristic acid => H+ + AMP + PPi + Myristoyl-ACP  (cytosol)
   Genes: QQR07952_1

2. laurate-[acyl-carrier-protein] ligase, EC 6.2.1.20
   ATP + ACP + ddca => H+ + AMP + PPi + Dodecanoyl-ACP  (cytosol)
   Genes: QQR07952_1

3. acyl-[acyl-carrier-protein] synthetase  (n-C10:0), EC 6.2.1.20
   ATP + ACP + Decanoate => H+ + AMP + PPi + Decanoyl-ACP  (cytosol)
   Genes: QQR07952_1

4. acyl-[acyl-carrier-protein] synthetase  (n-C8:0), EC 6.2.1.20
   ATP + ACP + octanoate => H+ + AMP + PPi + Octanoyl-ACP  (cytosol)
   Genes: QQR07952_1